# Pyruvate metabolism - Buchnera aphidicola (Aphis glycines)
KEGG pathway baph00620
Organism: Buchnera aphidicola (Aphis glycines) (Prokaryotes > Bacteria > Enterobacteria > Buchnera)
Genes are placed on KEGG's reference pathway by orthology. The organism may not use every step.
Class: Metabolism > Carbohydrate metabolism

Pyruvate oxidation, pyruvate => acetyl-CoA (module M00307, complete in this genome):
1) Pyruvate + Thiamin diphosphate => 2-(alpha-Hydroxyethyl)thiamine diphosphate. Pyruvate + Thiamin diphosphate <=> 2-(alpha-Hydroxyethyl)thiamine diphosphate + CO2 (R00014, EC 1.2.4.1). Catalysed by pyruvate dehydrogenase E1 component: aceE (IX46_01070).
2) 2-(alpha-Hydroxyethyl)thiamine diphosphate + Enzyme N6-(lipoyl)lysine <=> [Dihydrolipoyllysine-residue acetyltransferase] S-acetyldihydrolipoyllysine + Thiamin diphosphate (R03270, EC 1.2.4.1). Catalysed by pyruvate dehydrogenase E1 component: aceE.
3) [Dihydrolipoyllysine-residue acetyltransferase] S-acetyldihydrolipoyllysine <=> Acetyl-CoA + Enzyme N6-(dihydrolipoyl)lysine. Acetyl-CoA + Enzyme N6-(dihydrolipoyl)lysine <=> CoA + [Dihydrolipoyllysine-residue acetyltransferase] S-acetyldihydrolipoyllysine (R02569, EC 2.3.1.12). Catalysed by pyruvate dehydrogenase E2 component (dihydrolipoyllysine-residue acetyltransferase): IX46_01075.
* Alternative to steps 1-3: Pyruvate => Acetyl-CoA. Pyruvate + CoA + NAD+ <=> Acetyl-CoA + CO2 + NADH + H+ (R00209, EC 1.2.1.104). Catalysed by pyruvate dehydrogenase E1 component: aceE; dihydrolipoyl dehydrogenase: IX46_01080; pyruvate dehydrogenase E2 component (dihydrolipoyllysine-residue acetyltransferase): IX46_01075.
4) Enzyme N6-(dihydrolipoyl)lysine <=> Enzyme N6-(lipoyl)lysine. Enzyme N6-(dihydrolipoyl)lysine + NAD+ <=> Enzyme N6-(lipoyl)lysine + NADH + H+ (R07618, EC 1.8.1.4). Catalysed by dihydrolipoyl dehydrogenase: IX46_01080.

Phosphate acetyltransferase-acetate kinase pathway, acetyl-CoA => acetate (module M00579, complete in this genome):
1) Acetyl-CoA <=> Acetyl phosphate. Acetyl-CoA + Orthophosphate <=> CoA + Acetyl phosphate (R00230, EC 2.3.1.8). Catalysed by phosphate acetyltransferase: IX46_00915.
2) Acetyl phosphate <=> Acetate. ATP + Acetate <=> ADP + Acetyl phosphate (R00315, EC 2.7.2.1). Catalysed by acetate kinase: IX46_00910.

Further reactions:
* Phosphoenolpyruvate => Pyruvate. ATP + Pyruvate <=> ADP + Phosphoenolpyruvate (R00200, EC 2.7.1.40). Catalysed by pyruvate kinase: IX46_01665.
* Acetyl-CoA => alpha-Isopropylmalate. alpha-Isopropylmalate + CoA <=> Acetyl-CoA + 3-Methyl-2-oxobutanoic acid + H2O (R01213, EC 2.3.3.13). Catalysed by 2-isopropylmalate synthase: IX46_03185.
* Phosphoenolpyruvate => Pyruvate. Nucleoside triphosphate + Pyruvate <=> NDP + Phosphoenolpyruvate (R02320, EC 2.7.1.40). Catalysed by pyruvate kinase: IX46_01665.
* (R)-S-Lactoylglutathione => (R)-Lactate. (R)-S-Lactoylglutathione + H2O <=> Glutathione + (R)-Lactate (R01736, EC 3.1.2.6). Catalysed by hydroxyacylglutathione hydrolase: IX46_01295.

Modules complete in this genome:
* Phosphate acetyltransferase-acetate kinase pathway, acetyl-CoA => acetate (M00579)
* Pyruvate oxidation, pyruvate => acetyl-CoA (M00307)
